# Arginine and proline metabolism - Streptococcus agalactiae GD201008-001 (serotype Ia)
KEGG pathway sgc00330
Organism: Streptococcus agalactiae GD201008-001 (serotype Ia) (Prokaryotes > Bacteria > Bacilli > Streptococcus)
Projected from a reference pathway through KEGG orthologs, so not all of it need apply to this organism.
Class: Metabolism > Amino acid metabolism

[Proline biosynthesis, glutamate => proline (module M00015, complete in this genome)]
1. L-Glutamate => L-Glutamyl 5-phosphate. ATP + L-Glutamate <=> ADP + L-Glutamyl 5-phosphate (R00239, EC 2.7.2.11). Catalysed by glutamate 5-kinase: proB (A964_0291).
2. L-Glutamyl 5-phosphate => L-Glutamate 5-semialdehyde. L-Glutamate 5-semialdehyde + Orthophosphate + NADP+ <=> L-Glutamyl 5-phosphate + NADPH + H+ (R03313, EC 1.2.1.41). Catalysed by glutamate-5-semialdehyde dehydrogenase: proA (A964_0292).
3. L-Glutamate 5-semialdehyde <=> (S)-1-Pyrroline-5-carboxylate. L-Glutamate 5-semialdehyde <=> (S)-1-Pyrroline-5-carboxylate + H2O (R03314). Non-enzymatic.
4. (S)-1-Pyrroline-5-carboxylate <=> L-Proline. L-Proline + NADP+ <=> (S)-1-Pyrroline-5-carboxylate + NADPH + H+ (R01251, EC 1.5.1.2). Catalysed by pyrroline-5-carboxylate reductase: proC (A964_0189).

[Further reactions]
* (S)-1-Pyrroline-5-carboxylate <=> L-Proline. L-Proline + NAD+ <=> (S)-1-Pyrroline-5-carboxylate + NADH + H+ (R01248, EC 1.5.1.2). Catalysed by pyrroline-5-carboxylate reductase: proC.
* 4-Guanidinobutanamide => 4-Guanidinobutanoate. 4-Guanidinobutanamide + H2O <=> 4-Guanidinobutanoate + Ammonia (R03180, EC 3.5.1.4). Catalysed by amidase: A964_1386, amiE (A964_1517).
* L-1-Pyrroline-3-hydroxy-5-carboxylate => Hydroxyproline. Hydroxyproline + NAD+ <=> L-1-Pyrroline-3-hydroxy-5-carboxylate + NADH + H+ (R03291, EC 1.5.1.2). Catalysed by pyrroline-5-carboxylate reductase: proC.
* L-1-Pyrroline-3-hydroxy-5-carboxylate => Hydroxyproline. Hydroxyproline + NADP+ <=> L-1-Pyrroline-3-hydroxy-5-carboxylate + NADPH + H+ (R03293, EC 1.5.1.2). Catalysed by pyrroline-5-carboxylate reductase: proC.

[Modules complete in this genome]
* Proline biosynthesis, glutamate => proline (M00015)
